One subsystem of Faecalibacterium_0 (cgj-tang/MAMBO_MCMC_run), a genome-scale metabolic model of an organism or community that the file does not name: 5 reactions and 5 genes.
The model file names no subsystems; reactions are grouped by the subsystem or pathway that their identifiers have in BiGG, VMH, KEGG or MetaCyc, so a group may be only a fragment of its pathway.

- NADP + Isocitrate <=> NADPH + H+ + Oxalosuccinate in the cytosol_0. Isocitrate:NADP+ oxidoreductase (decarboxylating) (EC 1.1.1.42), encoded by kb|g.1372.peg.2488.
- H+ + Oxalosuccinate => CO2 + 2-Oxoglutarate in the cytosol_0. Oxalosuccinate:NADP+ oxidoreductase (decarboxylating) (EC 1.1.1.42, 4.1.1.-), encoded by kb|g.1372.peg.2488.
- L-Malate <=> H2O + Fumarate in the cytosol_0. (S)-Malate hydro-lyase (EC 4.2.1.2), encoded by (kb|g.1372.peg.1839) or (kb|g.1372.peg.1418).
- ATP + Pyruvate + H2CO3 <=> ADP + Phosphate + Oxaloacetate + H+ in the cytosol_0. Pyruvate:carbon-dioxide ligase (ADP-forming) (EC 6.4.1.1), encoded by kb|g.1372.peg.728.
- H2O + Acetyl-CoA + Oxaloacetate => CoA + H+ + Citrate in the cytosol_0. Citrate oxaloacetate-lyase ((pro-3S)-CH2COO- -> acetyl-CoA) (EC 2.3.3.1, 2.3.3.16, 2.3.3.3), encoded by kb|g.1372.peg.2386.

Subsystem: Citrate cycle (TCA cycle)